Protein export - Wolbachia endosymbiont of Frankliniella intonsa
KEGG pathway wend03060
Organism: Wolbachia endosymbiont of Frankliniella intonsa (Prokaryotes > Bacteria > Alphaproteobacteria > Wolbachia)
Genes are placed on KEGG's reference pathway by orthology. The organism may not use every step.
Class: Genetic Information Processing > Folding, sorting and degradation

The protein export is the active transport of proteins from the cytoplasm to the exterior of the cell, or to the periplasmic compartment in Gram-negative bacteria. The sec dependent pathway is the general protein export system that transports newly synthesized proteins into or across the cell membrane. The translocation channel is formed from a conserved trimeric membrane protein complex, called the Sec61/SecY complex. The twin-arginine translocation (Tat) pathway is another protein transport system that transports folded proteins in bacteria, archaea, and chloroplasts. Many Tat systems comprise three functionally different membrane proteins, TatA, TatB, and TatC, but TatA and TatE seem to have overlapping functions, with TatA having by far the more important role.

Genes:
- secY (M3L71_06415): preprotein translocase subunit SecY [K03076]
- secE (M3L71_03190): preprotein translocase subunit SecE [K03073]
- secG (M3L71_05805): preprotein translocase subunit SecG [K03075]
- secD (M3L71_03425): protein translocase subunit SecD [K03072]
- secF (M3L71_04465): protein translocase subunit SecF [K03074]
- yajC (M3L71_03530): preprotein translocase subunit YajC [K03210]
- yidC (M3L71_04475): membrane protein insertase YidC [K03217]
- secA (M3L71_03815): preprotein translocase subunit SecA [K03070; EC 7.4.2.8]
- secB (M3L71_00595): protein-export chaperone SecB [K03071]
- ffh (M3L71_00755): signal recognition particle protein [K03106; EC 3.6.5.4]
- ftsY (M3L71_05030): signal recognition particle-docking protein FtsY [K03110]
- M3L71_04255: twin-arginine translocase TatA/TatE family subunit [K03116]
- tatC (M3L71_03700): twin-arginine translocase subunit TatC [K03118]
- lepB (M3L71_05005): signal peptidase I [K03100; EC 3.4.21.89]
- lspA (M3L71_02620): signal peptidase II [K03101; EC 3.4.23.36]
